Organism: Mycoplasma agalactiae
Category: Metabolite Pathway / Metabolic
Propagated by homology from SMP0652505

## Summary
The metabolism of 1-Acyl-sn-glycero-3-phosphoethanolamine compounds represents a tightly coordinated sequence of biosynthetic and degradative processes that connect lipid metabolism with central carbon pathways such as glycolysis. The pathway typically begins with the formation of glycerol 3-phosphate, generated through the NADPH-dependent reduction of dihydroxyacetone phosphate (DHAP) by glycerol-3-phosphate dehydrogenase, linking the lipid pathway to glycolytic intermediates. This glycerol 3-phosphate then serves as a foundational scaffold for phospholipid biosynthesis. In the first acylation step, glycerol-3-phosphate acyltransferase transfers an acyl group from a corresponding acyl-CoA (such as lauroyl-, myristoyl-, or palmitoyl-CoA) to the sn-1 position, producing a lysophosphatidic acid (LysoPA) species. A second acyl chain, typically unsaturated, is added at the sn-2 position by 1-acylglycerol-3-phosphate O-acyltransferase, forming a fully acylated phosphatidic acid (PA). This PA is then activated by CDP-diglyceride synthetase using cytidine triphosphate (CTP) to yield CDP-diacylglycerol (CDP-DG), a key intermediate in the biosynthesis of phospholipids. Through the action of phosphatidylserine synthase, L-serine is incorporated to form phosphatidylserine (PS), which is subsequently decarboxylated by phosphatidylserine decarboxylase to produce phosphatidylethanolamine (PE). This PE can then undergo N-acylation of its ethanolamine headgroup, catalyzed by phospholipase A1, which transfers an additional acyl group (often saturated) from an acyl-CoA to form 1-Acyl-sn-glycero-3-phosphoethanolamine (N-acyl-PE). At this point, the N-acyl-PE molecule may function as a membrane-associated signaling or structural lipid. However, it can also be routed back into central metabolism. Glycerophosphoryl diester phosphodiesterase hydrolyzes the compound to yield 1-acyl-sn-glycerol 3-phosphate, ethanolamine, and a proton. The liberated ethanolamine is further catabolized by ethanolamine ammonia-lyase, which converts it into acetaldehyde and ammonia. Acetaldehyde is then oxidized by acetaldehyde dehydrogenase in the presence of NAD⁺ and Coenzyme A to form acetyl-CoA, a core metabolic intermediate that feeds directly into the TCA cycle or glycolysis via the acetyl-CoA.

Pathway: 1-Acyl-sn-glycero-3-phosphoethanolamine (N-C12:0) metabolism (SMP0682692)